AGORA2 Escherichia coli KTE146: Pentose and glucuronate interconversions
Organism: Escherichia coli KTE146
28 reactions and 47 genes.

- 2-Dehydro-3-deoxy-L-pentonate <=> glycolaldehyde + Pyruvate in the cytosol. 2-dehydro-3-deoxy-D-pentonate aldolase, encoded by WP_001604228.1.
- 2-Dehydro-3-deoxy-D-fuconate <=> (R)-lactaldehyde + Pyruvate in the cytosol. 2-Dehydro-3-deoxy-D-fuconate glycolaldehyde, encoded by WP_001604228.1.
- H+ + (R)-lactaldehyde + NADH <=> (R)-propane-1,2-diol + NAD+ in the cytosol. lacaldehyde reductase (R-propane-1,2-diol forming) (EC 1.1.1.77), encoded by A311_RS07095 or WP_000013588.1. MetaNetX MNXR30684.
- H+ + (R)-lactaldehyde + NADPH <=> (R)-propane-1,2-diol + NADP+ in the cytosol. Lacaldehyde reductase (R-propane-1,2-diol forming), NADPH (EC 1.1.1.21), encoded by A311_RS11230. MetaNetX MNXR15079.
- D-ribulose 5-phosphate(2-) <=> D-Arabinose 5-phosphate in the cytosol. arabinose-5-phosphate isomerase (EC 5.3.1.13), encoded by A311_RS04125 or A311_RS06875. MetaNetX MNXR300.
- D-Arabinose + ATP <=> ADP + D-Arabinose 5-phosphate + H+ in the cytosol. ATP:D-arabinose 5-phosphotransferase, encoded by A311_RS01370. MetaNetX MNXR8073.
- D-Altronate => 2-Dehydro-3-deoxy-D-gluconate + H2O in the cytosol. altronate hydrolase (EC 4.2.1.7), encoded by WP_001603811.1 or A311_RS04625. MetaNetX MNXR686.
- 2-Dehydro-3-deoxy-D-gluconate + ATP => 2-Dehydro-3-deoxy-D-gluconate 6-phosphate + ADP + H+ in the cytosol. 2-dehydro-3-deoxygluconokinase (EC 2.7.1.178, 2.7.1.45), encoded by A311_RS02420.
- 2-Dehydro-3-deoxy-D-gluconate + NAD+ <=> 2,5-Diketo-3-deoxy-D-gluconate + H+ + NADH in the cytosol. 2-deoxy-D-gluconate 3-dehydrogenase, encoded by A311_RS06880 or WP_000603526.1.
- L-arabinose <=> L-Ribulose in the cytosol. L-arabinose isomerase (EC 5.3.1.4), encoded by (A311_RS21125 or WP_000151751.1) or (A311_RS11010 or A311_RS13185 or WP_001602566.1). MetaNetX MNXR5440.
- 2-Deoxy-D-gluconate + NAD+ <=> 3-Dehydro-2-deoxy-D-gluconate + H+ + NADH in the cytosol. 2-deoxy-D-gluconate 3-dehydrogenase, encoded by A311_RS06880 or WP_000603526.1.
- D-ribose <=> D-ribulose in the cytosol. D ribose aldose ketose isomerase, encoded by A311_RS14850. MetaNetX MNXR71594.
- L-Galactono-1,4-lactone + O2 <=> L-ascorbate + Hydrogen peroxide + H+ in the cytosol. L-Galactono-1,4-lactone:oxygen 3-oxidoreductase, encoded by WP_000853959.1.
- gamma-D-Galactonolactone + H2O <=> D-Galactonate + H+ in the cytosol. D-Galactono-1,4-lactone hydroxyacylhydrolase, encoded by WP_000635534.1 or WP_001602305.1.
- ATP + D-Galacturonate <=> ADP + D-Galacturonate 1-phosphate in the cytosol. ATP:D-galacturonate 1-phosphotransferase, encoded by WP_001295424.1.
- D-glucuronate <=> D-Fructuronate in the cytosol. glucuronate isomerase (D-glucuronate) (EC 5.3.1.12), encoded by (WP_000187442.1 or A311_RS04620) or WP_001602835.1. MetaNetX MNXR2849.
- D-Mannonate + NAD+ <=> D-Fructuronate + H+ + NADH in the cytosol. Mannonate oxidoreductase (EC 1.1.1.57), encoded by (A311_RS13365 or A311_RS21910) or WP_001601379.1. MetaNetX MNXR3421.
- D-Galacturonate <=> D-Tagaturonate in the cytosol. glucuronate isomerase (D-galacturonate) (EC 5.3.1.12), encoded by (A311_RS04620 or WP_000187442.1) or WP_001602835.1. MetaNetX MNXR84894.
- D-Altronate + NAD+ <=> H+ + NADH + D-Tagaturonate in the cytosol. tagaturonate reductase (EC 1.1.1.58), encoded by A311_RS13505 or WP_001602526.1. MetaNetX MNXR4977.
- 3-keto-L-gulonate-6-phosphate + H+ => CO2 + L-Xylulose 5-phosphate in the cytosol. 3-keto-L-gulonate 6-phosphate decarboxylase (EC 4.1.1.85), encoded by A311_RS22335. MetaNetX MNXR3177.
- L-Ribulose 5-phosphate <=> L-Xylulose 5-phosphate in the cytosol. L-ribulose-5-phosphate 3-epimerase (EC 5.1.3.22, 5.-.-.-), encoded by 1182725.3.4406_38.peg. MetaNetX MNXR5347.
- D-Mannonate => 2-Dehydro-3-deoxy-D-gluconate + H2O in the cytosol. D-mannonate hydrolyase (EC 4.2.1.8), encoded by A311_RS21915 or WP_000438582.1. MetaNetX MNXR3617.
- ATP + D-ribulose 5-phosphate(2-) <=> ADP + H+ + D-Ribulose 1,5-bisphosphate in the cytosol. ATP:D-ribulose-5-phosphate 1-phosphotransferase (EC 2.7.1.19), encoded by WP_001274675.1 or (A311_RS21520 or A311_RS23480). MetaNetX MNXR8268.
- L-Ribulose 5-phosphate <=> D-xylulose 5-phosphate(2-) in the cytosol. L-ribulose-phosphate 4-epimerase (EC 5.1.3.4), encoded by A311_RS21130 or WP_000888678.1. MetaNetX MNXR4588.
- ATP + L-xylulose <=> ADP + H+ + L-Xylulose 1-phosphate in the cytosol. Rhamnulokinase (EC 2.7.1.5), encoded by WP_001604345.1 or A311_RS00390. MetaNetX MNXR73818.
- UDPglucose <=> H2O + UDP-4-dehydro-6-deoxy-D-glucose in the cytosol. UDP-glucose 4,6-hydro-lyase (UDP-4-dehydro-6-deoxy-D-glucose-forming), encoded by A311_RS21915 or WP_000438582.1.
- H2O + 2 NAD+ + UDPglucose <=> 3 H+ + 2 NADH + UDP-D-glucuronate in the cytosol. UDPglucoseNAD+ oxidoreductase (EC 1.1.1.22), encoded by A311_RS11120 or WP_001602839.1. MetaNetX MNXR70030.
- aldehydo-D-xylose <=> D-xylulose in the cytosol. xylose isomerase (EC 5.3.1.5), encoded by (A311_RS02190 or WP_001149573.1) or (A311_RS23615 or WP_000789986.1). MetaNetX MNXR93714.

Genes: WP_001604228.1, A311_RS04125, A311_RS06875, WP_001603811.1, A311_RS04625, A311_RS01370, A311_RS21125, WP_000151751.1, A311_RS11010, A311_RS13185, WP_001602566.1, A311_RS02420, A311_RS06880, WP_000603526.1, A311_RS14850, WP_000853959.1, WP_000635534.1, WP_001602305.1, WP_001295424.1, WP_000187442.1, A311_RS04620, WP_001602835.1, A311_RS22335, A311_RS07095, WP_000013588.1, A311_RS11230, A311_RS13365, A311_RS21910, WP_001601379.1, A311_RS21915, WP_000438582.1, WP_001274675.1, A311_RS21520, A311_RS23480, 1182725.3.4406_38.peg, A311_RS21130, WP_000888678.1, WP_001604345.1, A311_RS00390, A311_RS13505, WP_001602526.1, A311_RS11120, WP_001602839.1, A311_RS02190, WP_001149573.1, A311_RS23615, WP_000789986.1